DNA replication - Mannheimia haemolytica USMARC_2286
KEGG pathway mhal03030
Organism: Mannheimia haemolytica USMARC_2286 (Prokaryotes > Bacteria > other Gammaproteobacteria > Mannheimia)
Derived from the reference map by orthology, which does not show that the pathway is active here.
Class: Genetic Information Processing > Replication and repair

A complex network of interacting proteins and enzymes is required for DNA replication. Generally, DNA replication follows a multistep enzymatic pathway. At the DNA replication fork, a DNA helicase (DnaB or MCM complex) precedes the DNA synthetic machinery and unwinds the duplex parental DNA in cooperation with the SSB or RPA. On the leading strand, replication occurs continuously in a 5 to 3 direction, whereas on the lagging strand, DNA replication occurs discontinuously by synthesis and joining of short Okazaki fragments. In prokaryotes, the leading strand replication apparatus consists of a DNA polymerase (pol III core), a sliding clamp (beta), and a clamp loader (gamma delta complex). The DNA primase (DnaG) is needed to form RNA primers. Normally, during replication of the lagging-strand DNA template, an RNA primer is removed either by an RNase H or by the 5 to 3 exonuclease activity of DNA pol I, and the DNA ligase joins the Okazaki fragments. In eukaryotes, three DNA polymerases (alpha, delta, and epsilon) have been identified. DNA primase forms a permanent complex with DNA polymerase alpha. PCNA and RFC function as a clamp and a clamp loader. FEN 1 and RNase H1 remove the RNA from the Okazaki fragments and DNA ligase I joins the DNA.

Genes
  N220_03480: DNA polymerase III subunit epsilon [K02342; EC 2.7.7.7]
  dnaE (N220_10005): DNA polymerase III subunit alpha [K02337; EC 2.7.7.7]
  N220_03555: DNA polymerase III subunit gamma/tau [K02343; EC 2.7.7.7]
  N220_12720: DNA polymerase III subunit delta' [K02341; EC 2.7.7.7]
  N220_05145: DNA polymerase III subunit delta [K02340; EC 2.7.7.7]
  N220_11945: DNA polymerase III subunit psi [K02344; EC 2.7.7.7]
  N220_11780: DNA polymerase III subunit chi [K02339; EC 2.7.7.7]
  N220_11295: DNA polymerase III subunit beta [K02338; EC 2.7.7.7]
  N220_07375: DNA helicase [K02314; EC 5.6.2.3]
  N220_07915: DNA helicase [K02314; EC 5.6.2.3]
  N220_08445: DNA helicase [K02314; EC 5.6.2.3]
  dnaG (N220_02155): DNA primase [K02316; EC 2.7.7.101]
  N220_06105: single-stranded DNA-binding protein [K03111]
  N220_08125: single-stranded DNA-binding protein [K03111]
  N220_08490: RNaseH ribonuclease [K03469; EC 3.1.26.4]
  rnhB (N220_11430): ribonuclease HII [K03470; EC 3.1.26.4]
  ligA (N220_10735): NAD-dependent DNA ligase LigA [K01972; EC 6.5.1.2]
